One subsystem of EMBL GEMs Clostridium beijerinckii NCIMB 14988, a genome-scale metabolic model of Clostridium beijerinckii NCIMB 14988: 22 reactions and 25 genes.
The model file names no subsystems; reactions are grouped by the subsystem or pathway that their identifiers have in BiGG, VMH, KEGG or MetaCyc, so a group may be only a fragment of its pathway.

- L-Aspartate + GTP + IMP => N6-(1,2-Dicarboxyethyl)-AMP + GDP + 2 H+ + Phosphate in the cytosol. Adenylosuccinate synthase (EC 6.3.4.4), encoded by KDJ94_RS26670 [WP_012061223_1] or WP_052482826.1.
- N6-(1,2-Dicarboxyethyl)-AMP <=> AMP + Fumarate in the cytosol. Adenylsuccinate lyase (EC 4.3.2.2), encoded by WP_041895005.1.
- (S)-2-[5-Amino-1-(5-phospho-D-ribosyl)imidazole-4-carboxamido]succinate <=> 5-Amino-1-(5-Phospho-D-ribosyl)imidazole-4-carboxamide + Fumarate in the cytosol. Adenylosuccinate lyase (EC 4.3.2.2), encoded by WP_041895005.1.
- 10-Formyltetrahydrofolate + 5-Amino-1-(5-Phospho-D-ribosyl)imidazole-4-carboxamide <=> 5-Formamido-1-(5-phospho-D-ribosyl)imidazole-4-carboxamide + 5,6,7,8-Tetrahydrofolate in the cytosol. Phosphoribosylaminoimidazolecarboxamide formyltransferase (EC 2.1.2.3), encoded by WP_041894708.1.
- H2O + IMP <=> 5-Formamido-1-(5-phospho-D-ribosyl)imidazole-4-carboxamide in the cytosol. IMP cyclohydrolase (EC 3.5.4.10), encoded by WP_041894708.1.
- 10-Formyltetrahydrofolate + N1-(5-Phospho-D-ribosyl)glycinamide <=> N2-Formyl-N1-(5-phospho-D-ribosyl)glycinamide + H+ + 5,6,7,8-Tetrahydrofolate in the cytosol. Phosphoribosylglycinamide formyltransferase (EC 2.1.2.2), encoded by WP_041894705.1.
- ATP + N2-Formyl-N1-(5-phospho-D-ribosyl)glycinamide + L-Glutamine + H2O => ADP + 2-(Formamido)-N1-(5-phospho-D-ribosyl)acetamidine + L-Glutamate + H+ + Phosphate in the cytosol. Phosphoribosylformylglycinamidine synthase (EC 6.3.5.3), encoded by WP_041894698.1.
- ATP + 2-(Formamido)-N1-(5-phospho-D-ribosyl)acetamidine => ADP + 5-amino-1-(5-phospho-D-ribosyl)imidazole + 2 H+ + Phosphate in the cytosol. Phosphoribosylaminoimidazole synthase (EC 6.3.3.1), encoded by WP_017210866.1.
- 5-amino-1-(5-phospho-D-ribosyl)imidazole + ATP + Bicarbonate => 5-phosphoribosyl-5-carboxyaminoimidazole + ADP + H+ + Phosphate in the cytosol. Phosphoribosylaminoimidazole carboxylase (EC 6.3.4.18), encoded by WP_041894018.1.
- 5-amino-1-(5-phospho-D-ribosyl)imidazole-4-carboxylate <=> 5-phosphoribosyl-5-carboxyaminoimidazole in the cytosol. Phosphoribosylaminoimidazole carboxylase (mutase rxn) (EC 5.4.99.18), encoded by WP_041894018.1.
- L-Aspartate + Carbamoyl phosphate => N-Carbamoyl-L-aspartate + H+ + Phosphate in the cytosol. Aspartate carbamoyltransferase (EC 2.1.3.2), encoded by pyrB [WP_011968343_1] and WP_041894621.1.
- (S)-Dihydroorotate + H2O <=> N-Carbamoyl-L-aspartate + H+ in the cytosol. Dihydroorotase (EC 3.5.2.3), encoded by WP_041894624.1.
- ATP + L-Glutamine + H2O + UTP => ADP + CTP + L-Glutamate + 2 H+ + Phosphate in the cytosol. CTP synthase (glutamine) (EC 6.3.4.2), encoded by KDJ94_RS02300 [WP_011967747_1].
- (S)-Dihydroorotate + Menaquinone 8 => Menaquinol 8 + Orotate in the cytosol. Dihydroorotic acid (menaquinone-8), encoded by WP_017212736.1 and WP_041894629.1.
- Orotidine 5'-phosphate + Diphosphate <=> Orotate + 5-Phospho-alpha-D-ribose 1-diphosphate in the cytosol. Orotate phosphoribosyltransferase (EC 2.4.2.10), encoded by WP_041894630.1.
- L-Glutamine + H2O + 5-Phospho-alpha-D-ribose 1-diphosphate => L-Glutamate + Diphosphate + 5-Phospho-beta-D-ribosylamine in the cytosol. Glutamine phosphoribosyldiphosphate amidotransferase (EC 2.4.2.14), encoded by WP_041894702.1.
- ATP + Glycine + 5-Phospho-beta-D-ribosylamine <=> ADP + N1-(5-Phospho-D-ribosyl)glycinamide + H+ + Phosphate in the cytosol. Phosphoribosylglycinamide synthase (EC 6.3.4.13), encoded by WP_041894711.1.
- H2O + IMP + Nicotinamide adenine dinucleotide => H+ + Nicotinamide adenine dinucleotide - reduced + Xanthosine 5'-phosphate in the cytosol. IMP dehydrogenase (EC 1.1.1.205), encoded by guaB [WP_011967680_1] or KDJ94_RS10295 [WP_012058176_1] or KDJ94_RS11200 [WP_012058340_1].
- ATP + L-Glutamine + H2O + Xanthosine 5'-phosphate => AMP + L-Glutamate + GMP + 2 H+ + Diphosphate in the cytosol. GMP synthase (EC 6.3.5.2), encoded by WP_017209829.1 or WP_041897301.1.
- DATP + GMP <=> DADP + GDP in the cytosol. Guanylate kinase  GMPdATP (EC 2.7.4.8), encoded by gmk [WP_011968481_1].
- H+ + Orotidine 5'-phosphate => CO2 + UMP in the cytosol. Orotidine-5'-phosphate decarboxylase (EC 4.1.1.23), encoded by WP_041894626.1.
- 5-amino-1-(5-phospho-D-ribosyl)imidazole-4-carboxylate + L-Aspartate + ATP => (S)-2-[5-Amino-1-(5-phospho-D-ribosyl)imidazole-4-carboxamido]succinate + ADP + H+ + Phosphate in the cytosol. Phosphoribosylaminoimidazolesuccinocarboxamide synthase (EC 6.3.2.6), encoded by purC [WP_011968398_1].

Genes: WP_041895005.1, KDJ94_RS26670, WP_052482826.1, WP_041894708.1, WP_041894018.1, pyrB, WP_041894621.1, KDJ94_RS02300, WP_017212736.1, WP_041894629.1, WP_041894624.1, WP_041894705.1, gmk, WP_041894702.1, WP_017209829.1, WP_041897301.1, guaB, KDJ94_RS10295, KDJ94_RS11200, WP_041894626.1, WP_041894630.1, WP_041894711.1, WP_017210866.1, purC, WP_041894698.1

Subsystem: Purine and Pyrimidine Biosynthesis